JB_bin_2_pep (JianfengLiu1/Biohydrogen_GEMs_iMeta): Murein Biosynthesis
Organism: an organism or community that the file does not name
5 reactions and 4 genes.
The model file names no subsystems; reactions are grouped by the subsystem or pathway that their identifiers have in BiGG, VMH, KEGG or MetaCyc, so a group may be only a fragment of its pathway.

- 2 Undecaprenyl-diphospho-N-acetylmuramoyl-(N-acetylglucosamine)-L-ala-D-glu-meso-2,6-diaminopimeloyl-D-ala-D-ala [cytosol] → 2 H+ [cytosol] + Two linked disacharide pentapeptide murein units (uncrosslinked, middle of chain) [periplasm] + 2 Undecaprenyl diphosphate [cytosol]. Murein polymerizing transglycosylase, encoded by JB_bin_2_GM000389 or JB_bin_2_GM001491.
- Two linked disacharide pentapeptide murein units (uncrosslinked, middle of chain) → D-Alanine + Two disacharide linked murein units, pentapeptide crosslinked tetrapeptide (A2pm->D-ala) (middle of chain) in the periplasm. Murein crosslinking transpeptidase 1A:(A2pm->D-ala) (periplasm), encoded by JB_bin_2_GM001305.
- H2O + Two disacharide linked murein units, pentapeptide crosslinked tetrapeptide (A2pm->D-ala) (middle of chain) → D-Alanine + Two disacharide linked murein units, tetrapeptide corsslinked tetrapeptide (A2pm->D-ala) (middle of chain) in the periplasm. Murein D,D-carboxypeptidase (murein5px4p) (periplasm) (EC 3.4.16.4), encoded by JB_bin_2_GM000794.
- H2O + Two linked disacharide pentapeptide murein units (uncrosslinked, middle of chain) → D-Alanine + Two linked disacharide pentapeptide and tetrapeptide murein units (uncrosslinked, middle of chain) in the periplasm. Murein D,D-carboxypeptidase (murein5p5p) (periplasm) (EC 3.4.16.4), encoded by JB_bin_2_GM000794.
- H2O + Two linked disacharide pentapeptide and tetrapeptide murein units (uncrosslinked, middle of chain) → D-Alanine + Two linked disacharide tetrapeptide murein units (uncrosslinked, middle of chain) in the periplasm. Murein D,D-carboxypeptidase (murein5p4p) (periplasm) (EC 3.4.16.4), encoded by JB_bin_2_GM000794.

Genes: JB_bin_2_GM001305, JB_bin_2_GM000794, JB_bin_2_GM000389, JB_bin_2_GM001491